BiGGr 562_11345: Nucleotide Salvage Pathway
Organism: Escherichia coli (genome 562.11345)
128 reactions and 85 genes.
The model file names no subsystems; reactions are grouped by the subsystem or pathway that their identifiers have in BiGG, VMH, KEGG or MetaCyc, so a group may be only a fragment of its pathway.

reaction | equation | compartment | EC | gene rule | PMID
AP5AH: Ap5A hydrolase | P(1),P(5)-bis(5'-adenosyl) pentaphosphate(5-) + H2O => ADP(3-) + ATP(4-) + 2 hydron | cytosol | 3.6.1.61 | ECHADIGB_00255 | -
NDPK5: nucleoside-diphosphate kinase (ATP:dGDP) | ATP(4-) + dGDP(3-) <=> ADP(3-) + dGTP(4-) | cytosol | 2.7.4.6 | ECHADIGB_04988 or ECHADIGB_02313 | -
NDPK6: nucleoside-diphosphate kinase (ATP:dUDP) | ATP(4-) + dUDP(3-) <=> ADP(3-) + dUTP(4-) | cytosol | 2.7.4.6 | ECHADIGB_04988 or ECHADIGB_02313 | -
NDPK8: nucleoside-diphosphate kinase (ATP:dADP) | ATP(4-) + dADP(3-) <=> ADP(3-) + dATP(4-) | cytosol | 2.7.4.6 | ECHADIGB_04988 or ECHADIGB_02313 | -
ADK4: adentylate kinase (ITP) | adenosine 5'-monophosphate(2-) + ITP(4-) <=> ADP(3-) + IDP(3-) | cytosol | - | ECHADIGB_04988 | -
UMPK: UMP kinase | ATP(4-) + uridine 5'-monophosphate(2-) <=> ADP(3-) + UDP(3-) | cytosol | 2.7.4.14, 2.7.4.22, 2.7.4.4 | ECHADIGB_04505 or ECHADIGB_00139 | -
NDPK7: nucleoside-diphosphate kinase (ATP:dCDP) | ATP(4-) + dCDP(3-) <=> ADP(3-) + dCTP(4-) | cytosol | 2.7.4.6 | ECHADIGB_04988 or ECHADIGB_02313 | -
ADK1: adenylate kinase | adenosine 5'-monophosphate(2-) + ATP(4-) <=> 2 ADP(3-) | cytosol | 2.7.4.3 | ECHADIGB_04988 | -
NDPK2: nucleoside-diphosphate kinase (ATP:UDP) | ATP(4-) + UDP(3-) <=> ADP(3-) + UTP(4-) | cytosol | 2.7.4.6 | ECHADIGB_04988 or ECHADIGB_02313 | -
NDPK3: nucleoside-diphosphate kinase (ATP:CDP) | ATP(4-) + CDP(3-) <=> ADP(3-) + CTP(4-) | cytosol | 2.7.4.6 | ECHADIGB_02313 or ECHADIGB_04988 | -
NDPK4: nucleoside-diphosphate kinase (ATP:dTDP) | ATP(4-) + dTDP(3-) <=> ADP(3-) + dTTP(4-) | cytosol | 2.7.4.6 | ECHADIGB_04988 or ECHADIGB_02313 | -
DGK1: deoxyguanylate kinase (dGMP:ATP) | ATP(4-) + 2'-deoxyguanosine 5'-monophosphate(2-) <=> ADP(3-) + dGDP(3-) | cytosol | 2.7.4.12, 2.7.4.13, 2.7.4.8 | ECHADIGB_01136 | -
DTMPK: dTMP kinase | ATP(4-) + dTMP(2-) <=> ADP(3-) + dTDP(3-) | cytosol | 2.7.4.12, 2.7.4.13, 2.7.4.9 | ECHADIGB_04043 | -
NDPK1: nucleoside-diphosphate kinase (ATP:GDP) | ATP(4-) + GDP(3-) <=> ADP(3-) + GTP(4-) | cytosol | 2.7.4.6 | ECHADIGB_04988 or ECHADIGB_02313 | -
ADK3: adentylate kinase (GTP) | adenosine 5'-monophosphate(2-) + GTP(4-) <=> ADP(3-) + GDP(3-) | cytosol | 2.7.4.10, 2.7.4.4 | ECHADIGB_04988 | -
CYTK1: cytidylate kinase (CMP) | ATP(4-) + cytidine 5'-monophosphate(2-) <=> ADP(3-) + CDP(3-) | cytosol | 2.7.4.14, 2.7.4.25 | ECHADIGB_04505 | -
CYTK2: cytidylate kinase (dCMP) | ATP(4-) + 2'-deoxycytosine 5'-monophosphate(2-) <=> ADP(3-) + dCDP(3-) | cytosol | 2.7.4.13, 2.7.4.14, 2.7.4.25 | ECHADIGB_04505 | -
GK1: guanylate kinase (GMP:ATP) | ATP(4-) + guanosine 5'-monophosphate(2-) <=> ADP(3-) + GDP(3-) | cytosol | 2.7.4.8 | ECHADIGB_01136 | -
DADK: deoxyadenylate kinase | ATP(4-) + 2'-deoxyadenosine 5'-monophosphate(2-) <=> ADP(3-) + dADP(3-) | cytosol | 2.7.4.11, 2.7.4.13, 2.7.4.3 | ECHADIGB_04988 | -
NDP3: nucleoside-diphosphatase (GDP) | GDP(3-) + H2O => guanosine 5'-monophosphate(2-) + hydron + phosphate | cytosol | 3.6.1.42, 3.6.1.5, 3.6.1.6 | ECHADIGB_03987 or ECHADIGB_01167 | -
NTD9: 5'-nucleotidase (GMP) | guanosine 5'-monophosphate(2-) + H2O => guanosine + phosphate | cytosol | 3.1.3.5 | ECHADIGB_02083 or ECHADIGB_01426 or ECHADIGB_04800 | -
PUNP3: purine-nucleoside phosphorylase (Guanosine) | guanosine + phosphate <=> guanine + alpha-D-ribose 1-phosphate(2-) | cytosol | 2.4.2.1, 2.4.2.15 | ECHADIGB_00324 | -
GUAPRT: guanine phosphoribosyltransferase | guanine + 5-O-phosphonato-alpha-D-ribofuranosyl diphosphate(5-) => guanosine 5'-monophosphate(2-) + diphosphate(3-) | cytosol | 2.4.2.22, 2.4.2.7, 2.4.2.8 | ECHADIGB_00183 or ECHADIGB_05244 | -
NNATr: nicotinate-nucleotide adenylyltransferase | ATP(4-) + hydron + nicotinate D-ribonucleotide(2-) <=> deamido-NAD(2-) + diphosphate(3-) | cytosol | 2.7.7.1, 2.7.7.18 | ECHADIGB_04833 | -
PUNP4: purine-nucleoside phosphorylase (Deoxyguanosine) | 2'-deoxyguanosine + phosphate <=> 2-deoxy-alpha-D-ribose 1-phosphate(2-) + guanine | cytosol | 2.4.2.1, 2.4.2.4 | ECHADIGB_00324 | -
TMDPP: thymidine phosphorylase | phosphate + thymidine <=> 2-deoxy-alpha-D-ribose 1-phosphate(2-) + thymine | cytosol | 2.4.2.2, 2.4.2.4 | ECHADIGB_00326 | -
PUNP6: purine-nucleoside phosphorylase (Deoxyinosine) | 2'-deoxyinosine + phosphate <=> 2-deoxy-alpha-D-ribose 1-phosphate(2-) + hypoxanthine | cytosol | 2.4.2.1, 2.4.2.4 | ECHADIGB_00324 | -
HXPRT: hypoxanthine phosphoribosyltransferase (Hypoxanthine) | hypoxanthine + 5-O-phosphonato-alpha-D-ribofuranosyl diphosphate(5-) => IMP(2-) + diphosphate(3-) | cytosol | 2.4.2.8 | ECHADIGB_05244 or ECHADIGB_00183 | -
NTD11: 5'-nucleotidase (IMP) | H2O + IMP(2-) => inosine + phosphate | cytosol | 3.1.3.5, 3.1.3.99 | ECHADIGB_02083 or ECHADIGB_01426 | -
PUNP5: purine-nucleoside phosphorylase (Inosine) | inosine + phosphate <=> hypoxanthine + alpha-D-ribose 1-phosphate(2-) | cytosol | 2.4.2.1, 2.4.2.15 | ECHADIGB_00324 | -
HXAND: hypoxanthine dehydrogenase | H2O + hypoxanthine + NAD(1-) => hydron + NADH(2-) + 7H-xanthine | cytosol | 1.17.1.4 | ECHADIGB_01935 and ECHADIGB_01933 and ECHADIGB_01932 | -
ADA: Adenosine deaminase | adenosine + H2O + hydron => inosine + ammonium | cytosol | 3.5.4.4 | ECHADIGB_03388 | -
INSK: insosine kinase | ATP(4-) + inosine => ADP(3-) + hydron + IMP(2-) | cytosol | 2.7.1.73 | ECHADIGB_04985 | -
DADA: Deoxyadenosine deaminase | 2'-deoxyadenosine + H2O + hydron => 2'-deoxyinosine + ammonium | cytosol | 3.5.4.4 | ECHADIGB_03388 | -
ADD: adenine deaminase | adenine + H2O + hydron => hypoxanthine + ammonium | cytosol | 3.5.4.2 | ECHADIGB_01063 | -
CYTD: cytidine deaminase | cytidine + H2O + hydron => ammonium + uridine | cytosol | 3.5.4.5 | ECHADIGB_02676 | -
PYNP2r: pyrimidine-nucleoside phosphorylase (uracil) | phosphate + uridine <=> alpha-D-ribose 1-phosphate(2-) + uracil | cytosol | 2.4.2.2, 2.4.2.3 | ECHADIGB_00890 | -
PUNP1: purine-nucleoside phosphorylase (Adenosine) | adenosine + phosphate <=> adenine + alpha-D-ribose 1-phosphate(2-) | cytosol | 2.4.2.1 | ECHADIGB_00324 | -
ADPT: adenine phosphoribosyltransferase | adenine + 5-O-phosphonato-alpha-D-ribofuranosyl diphosphate(5-) => adenosine 5'-monophosphate(2-) + diphosphate(3-) | cytosol | 2.4.2.7, 2.4.2.8 | ECHADIGB_04993 | -
NTD7: 5'-nucleotidase (AMP) | adenosine 5'-monophosphate(2-) + H2O => adenosine + phosphate | cytosol | 3.1.3.5 | ECHADIGB_02083 or ECHADIGB_01426 or ECHADIGB_04800 | -
ADNK1: adenosine kinase | adenosine + ATP(4-) => ADP(3-) + adenosine 5'-monophosphate(2-) + hydron | cytosol | 2.7.1.20, 2.7.1.74 | ECHADIGB_04988 | -
AMPN: AMP nucleosidase | adenosine 5'-monophosphate(2-) + H2O => adenine + D-ribofuranose 5-phosphate(2-) | cytosol | 3.2.2.4 | ECHADIGB_02931 | -
DCYTD: deoxycytidine deaminase | 2'-deoxycytidine + H2O + hydron => 2'-deoxyuridine + ammonium | cytosol | 3.5.4.5 | ECHADIGB_02676 | -
DURIK1: deoxyuridine kinase (ATP:Deoxyuridine) | ATP(4-) + 2'-deoxyuridine => ADP(3-) + dUMP(2-) + hydron | cytosol | 2.7.1.145, 2.7.1.21 | ECHADIGB_03851 | -
TMDS: thymidylate synthase | dUMP(2-) + (6R)-5,10-methylenetetrahydrofolate(2-) => dihydrofolate(2-) + dTMP(2-) | cytosol | 2.1.1.45 | ECHADIGB_01994 | -
NTD5: 5'-nucleotidase (dTMP) | dTMP(2-) + H2O => phosphate + thymidine | cytosol | 3.1.3.35, 3.1.3.5, 3.1.3.89 | ECHADIGB_02083 or ECHADIGB_00336 or ECHADIGB_02529 | -
TMDK1: thymidine kinase (ATP:thymidine) | ATP(4-) + thymidine => ADP(3-) + dTMP(2-) + hydron | cytosol | 2.7.1.145, 2.7.1.21 | ECHADIGB_03851 | -
DCTPD: dCTP deaminase | dCTP(4-) + H2O + hydron => dUTP(4-) + ammonium | cytosol | 3.5.4.13 | ECHADIGB_02836 | -
DUTPDP: dUTP diphosphatase | dUTP(4-) + H2O => dUMP(2-) + hydron + diphosphate(3-) | cytosol | 3.6.1.-, 3.6.1.23, 3.6.1.9 | ECHADIGB_01144 or ECHADIGB_02566 | -
NTD1: 5'-nucleotidase (dUMP) | dUMP(2-) + H2O => 2'-deoxyuridine + phosphate | cytosol | 3.1.3.5, 3.1.3.89 | ECHADIGB_02083 or ECHADIGB_00336 or ECHADIGB_02529 | -
CSND: Cytosine deaminase | cytosine + H2O + hydron => ammonium + uracil | cytosol | 3.5.4.1 | ECHADIGB_05127 | -
UPPRT: uracil phosphoribosyltransferase | 5-O-phosphonato-alpha-D-ribofuranosyl diphosphate(5-) + uracil => diphosphate(3-) + uridine 5'-monophosphate(2-) | cytosol | 2.4.2.9 | ECHADIGB_02334 | -
NTD2: 5'-nucleotidase (UMP) | H2O + uridine 5'-monophosphate(2-) => phosphate + uridine | cytosol | 3.1.3.5 | ECHADIGB_02083 or ECHADIGB_00336 or ECHADIGB_04800 | -
URIK2: uridine kinase (GTP:Uridine) | GTP(4-) + uridine => GDP(3-) + hydron + uridine 5'-monophosphate(2-) | cytosol | 2.7.1.48 | ECHADIGB_02835 | -
PYK3: Pyruvate Kinase (Anaerobic, GTP forming) | GDP(3-) + hydron + phosphonatoenolpyruvate => GTP(4-) + pyruvate | cytosol | 2.7.1.40 | ECHADIGB_03147 | -
NTPTP2: Nucleoside triphosphate tripolyhydrolase | GTP(4-) + H2O => guanosine + triphosphate(4-) | cytosol | - | ECHADIGB_00148 | -
GSNK: guanosine kinase | ATP(4-) + guanosine => ADP(3-) + guanosine 5'-monophosphate(2-) + hydron | cytosol | 2.7.1.73 | ECHADIGB_04985 | -
DURADx: dihydrouracil dehydrogenase (NAD) | 5,6-dihydrouracil + NAD(1-) <=> hydron + NADH(2-) + uracil | cytosol | 1.3.1.1 | ECHADIGB_02672 and ECHADIGB_02673 | -
3AMACHYD: 3-aminoacrylate hydrolase | (Z)-3-aminoacrylate + H2O + hydron => 3-oxopropanoate + ammonium | cytosol | 3.5.1.- | ECHADIGB_04247 | -
MSAR: malonic semialdehyde reductase | hydron + 3-oxopropanoate + NADPH(4-) => 3-hydroxypropionate + NADP(3-) | cytosol | 1.1.1.-, 1.1.1.298 | ECHADIGB_04248 or ECHADIGB_03766 | -
PYK4: Pyruvate Kinase (Anaerobic, CTP forming) | CDP(3-) + hydron + phosphonatoenolpyruvate => CTP(4-) + pyruvate | cytosol | 2.7.1.40 | ECHADIGB_03147 | -
NTPP4: Nucleoside triphosphate pyrophosphorylase (ctp) | CTP(4-) + H2O => cytidine 5'-monophosphate(2-) + hydron + diphosphate(3-) | cytosol | 3.6.1.65, 3.6.1.8, 3.6.1.9 | ECHADIGB_03249 or ECHADIGB_02041 | -
NTD4: 5'-nucleotidase (CMP) | cytidine 5'-monophosphate(2-) + H2O => cytidine + phosphate | cytosol | 3.1.3.5, 3.1.3.91 | ECHADIGB_02083 or ECHADIGB_04800 | -
CYTDK1: cytidine kinase (ATP) | ATP(4-) + cytidine => ADP(3-) + cytidine 5'-monophosphate(2-) + hydron | cytosol | 2.7.1.213, 2.7.1.48 | ECHADIGB_02835 | -
CMPN: CMP nucleosidase | cytidine 5'-monophosphate(2-) + H2O => cytosine + D-ribofuranose 5-phosphate(2-) | cytosol | 3.2.2.10 | - | -
AP4AS: Ap4A synthetase | 2 ATP(4-) + hydron => P(1),P(4)-bis(5'-adenosyl) tetraphosphate(4-) + diphosphate(3-) | cytosol | 2.7.7 | ECHADIGB_00564 | -
AP4AH: Ap4A hydrolase | P(1),P(4)-bis(5'-adenosyl) tetraphosphate(4-) + H2O => 2 ADP(3-) + 2 hydron | cytosol | 3.6.1.41 | ECHADIGB_00255 | -
PYK2: Pyruvate Kinase (Anaerobic, UTP forming) | hydron + phosphonatoenolpyruvate + UDP(3-) => pyruvate + UTP(4-) | cytosol | 2.7.1.40 | ECHADIGB_03147 | -
NTPP8: Nucleoside triphosphate pyrophosphorylase (utp) | H2O + UTP(4-) => hydron + diphosphate(3-) + uridine 5'-monophosphate(2-) | cytosol | 3.6.1.8, 3.6.1.9 | ECHADIGB_02041 or ECHADIGB_01557 | -
PYK6: Pyruvate Kinase (Anaerobic, dTTP forming) | dTDP(3-) + hydron + phosphonatoenolpyruvate => dTTP(4-) + pyruvate | cytosol | - | ECHADIGB_03147 | -
NTPP7: Nucleoside triphosphate pyrophosphorylase (dttp) | dTTP(4-) + H2O => dTMP(2-) + hydron + diphosphate(3-) | cytosol | 3.6.1.19, 3.6.1.9 | ECHADIGB_02041 or ECHADIGB_02566 or ECHADIGB_01557 | -
PYROX: pyrimidine oxygenase | hydron + NADH(2-) + dioxygen + uracil => NAD(1-) + ureidoperacrylic acid | cytosol | - | ECHADIGB_04249 and ECHADIGB_04244 | -
XAND: xanthine dehydrogenase | H2O + NAD(1-) + 7H-xanthine => hydron + NADH(2-) + 7H-purine-2,6,8-triol | cytosol | 1.17.1.4 | ECHADIGB_01935 and ECHADIGB_01933 and ECHADIGB_01932 | -
DATPHs: dATP amine hydrolysis (spontaneous) | dATP(4-) + H2O + hydron => dITP(4-) + ammonium | cytosol | - | none (spontaneous) | -
NTPP10: Nucleoside triphosphate pyrophosphorylase (ditp) | dITP(4-) + H2O => 2'-deoxyinosine 5'-phosphate(2-) + hydron + diphosphate(3-) | cytosol | 3.6.1.-, 3.6.1.66 | ECHADIGB_01845 | -
NTD12: 5'-nucleotidase (dIMP) | 2'-deoxyinosine 5'-phosphate(2-) + H2O => 2'-deoxyinosine + phosphate | cytosol | - | ECHADIGB_02083 or ECHADIGB_02529 or ECHADIGB_01426 | -
ATPHs: ATP amine hydrolysis (spontaneous) | ATP(4-) + H2O + hydron => ITP(4-) + ammonium | cytosol | 3.5.4.17, 3.5.4.18 | none (spontaneous) | -
NTP10: nucleoside-triphosphatase (ITP) | H2O + ITP(4-) => hydron + IDP(3-) + phosphate | cytosol | 3.6.1, 3.6.1.5 | ECHADIGB_00532 or ECHADIGB_00314 | -
GTPHs: GTP amine hydrolysis (spontaneous) | GTP(4-) + H2O + hydron => ammonium + XTP(4-) | cytosol | - | none (spontaneous) | -
NTP12: nucleoside-triphosphatase (XTP) | H2O + XTP(4-) => hydron + phosphate + XDP(3-) | cytosol | 3.6.1 | ECHADIGB_00314 | -
CBMD: carbamate deaminase | carbamate + 2 hydron => CO2 + ammonium | cytosol | 3.5.1.110, 4.2.1.104 | none (spontaneous) | -
NTP11: nucleoside-triphosphatase (dITP) | dITP(4-) + H2O => 2'-deoxyinosine 5'-diphosphate(3-) + hydron + phosphate | cytosol | - | ECHADIGB_00314 | -
POAACR: peroxyaminoacrylate reductase | NADH(2-) + (Z)-3-aminoperacrylic acid => (Z)-3-aminoacrylate + H2O + NAD(1-) | cytosol | - | ECHADIGB_04246 | -
URACPAH: peroxyureidoacrylate hydrolase | H2O + ureidoperacrylic acid => carbamate + hydron + (Z)-3-aminoperacrylic acid | cytosol | 3.5.1.110 | ECHADIGB_04245 | -
NTP5: nucleoside-triphosphatase (CTP) | CTP(4-) + H2O => CDP(3-) + hydron + phosphate | cytosol | 3.6.1.15, 3.6.1.5 | ECHADIGB_00532 | -
CDPPH: nucleoside-diphosphatase (CDP) | CDP(3-) + H2O => cytidine 5'-monophosphate(2-) + hydron + phosphate | cytosol | 3.6.1.5, 3.6.1.6 | ECHADIGB_01167 | -
NTP3: nucleoside-triphosphatase (GTP) | GTP(4-) + H2O => GDP(3-) + hydron + phosphate | cytosol | 3.6.1.15, 3.6.1.5, 3.6.5.1 | ECHADIGB_00532 or ECHADIGB_00358 or ECHADIGB_02099 or ECHADIGB_01885 or ECHADIGB_02644 or ECHADIGB_01192 or ECHADIGB_00520 | -
DGUNC: diguanylate cyclase | 2 GTP(4-) => c-di-GMP(2-) + 2 diphosphate(3-) | cytosol | - | ECHADIGB_03605 or ECHADIGB_03211 or ECHADIGB_03762 or ECHADIGB_04229 or ECHADIGB_03713 or (ECHADIGB_02832 and ECHADIGB_02833 and ECHADIGB_02834 and ECHADIGB_05080 and ECHADIGB_03020) | -
PUNP7: purine-nucleoside phosphorylase (Xanthosine) | phosphate + xanthosine <=> alpha-D-ribose 1-phosphate(2-) + 7H-xanthine | cytosol | 2.4.2.-, 2.4.2.1 | GAP | -
XPPT: xanthine phosphoribosyltransferase | 5-O-phosphonato-alpha-D-ribofuranosyl diphosphate(5-) + 7H-xanthine => diphosphate(3-) + 5'-xanthylate(2-) | cytosol | 2.4.2.22, 2.4.2.8 | ECHADIGB_05244 | -
NTD10: 5'-nucleotidase (XMP) | H2O + 5'-xanthylate(2-) => phosphate + xanthosine | cytosol | 3.1.3.5 | ECHADIGB_02083 | -
XTSNH: Xanthosine hydrolase | H2O + xanthosine => D-ribofuranose + 7H-xanthine | cytosol | 3.2.2.1 | ECHADIGB_00277 | -
INSH: Inosine hydrolase | H2O + inosine => hypoxanthine + D-ribofuranose | cytosol | 3.2.2.1, 3.2.2.2, 3.2.2.8 | ECHADIGB_00277 | -
NTPP3: Nucleoside triphosphate pyrophosphorylase (dctp) | dCTP(4-) + H2O => 2'-deoxycytosine 5'-monophosphate(2-) + hydron + diphosphate(3-) | cytosol | 3.6.1.12, 3.6.1.65, 3.6.1.9 | ECHADIGB_02566 or ECHADIGB_02041 or ECHADIGB_03249 | -
NTD3: 5'-nucleotidase (dCMP) | 2'-deoxycytosine 5'-monophosphate(2-) + H2O => 2'-deoxycytidine + phosphate | cytosol | 3.1.3.5, 3.1.3.89 | ECHADIGB_02083 or ECHADIGB_02529 | -
NDP7: nucleoside-diphosphatase (UDP) | H2O + UDP(3-) => hydron + phosphate + uridine 5'-monophosphate(2-) | cytosol | 3.1.3.2, 3.6.1.5, 3.6.1.6 | ECHADIGB_01167 | -
NTPP5: Nucleoside triphosphate pyrophosphorylase (datp) | dATP(4-) + H2O => 2'-deoxyadenosine 5'-monophosphate(2-) + hydron + diphosphate(3-) | cytosol | 3.6.1.19, 3.6.1.9 | ECHADIGB_03136 or ECHADIGB_02041 | -
NTD6: 5'-nucleotidase (dAMP) | 2'-deoxyadenosine 5'-monophosphate(2-) + H2O => 2'-deoxyadenosine + phosphate | cytosol | 3.1.3.5, 3.1.3.89 | ECHADIGB_02083 or ECHADIGB_02529 | -
NTPP1: Nucleoside triphosphate pyrophosphorylase (dgtp) | dGTP(4-) + H2O => 2'-deoxyguanosine 5'-monophosphate(2-) + hydron + diphosphate(3-) | cytosol | 3.6.1.-, 3.6.1.19, 3.6.1.9 | ECHADIGB_00207 or ECHADIGB_02041 | -
NTD8: 5'-nucleotidase (dGMP) | 2'-deoxyguanosine 5'-monophosphate(2-) + H2O => 2'-deoxyguanosine + phosphate | cytosol | 3.1.3.5, 3.1.3.89 | ECHADIGB_02083 or ECHADIGB_02529 or ECHADIGB_01426 | -
NTPTP1: Nucleoside triphosphate tripolyhydrolase | dGTP(4-) + H2O => 2'-deoxyguanosine + triphosphate(4-) | cytosol | 3.1.5.1 | ECHADIGB_00148 | -
NTPP6: Nucleoside triphosphate pyrophosphorylase (atp) | ATP(4-) + H2O => adenosine 5'-monophosphate(2-) + hydron + diphosphate(3-) | cytosol | 3.6.1.8, 3.6.1.9 | ECHADIGB_02041 or ECHADIGB_04510 | -
ADNCYC: adenylate cyclase | ATP(4-) => 3',5'-cyclic AMP(1-) + diphosphate(3-) | cytosol | 4.6.1.1 | ECHADIGB_00917 | -
PDE1: 3',5'-cyclic-nucleotide phosphodiesterase | 3',5'-cyclic AMP(1-) + H2O => adenosine 5'-monophosphate(2-) + hydron | cytosol | 3.1.4.17, 3.1.4.53 | ECHADIGB_03712 or ECHADIGB_01764 | -
GP4GH: Gp4G hydrolase | P(1),P(4)-bis(5'-guanosyl) tetraphosphate(4-) + H2O => 2 GDP(3-) + 2 hydron | cytosol | - | ECHADIGB_00255 | -
NTP3pp: nucleoside-triphosphatase (GTP) (periplasm) | GTP(4-) + H2O => GDP(3-) + hydron + phosphate | periplasm | 3.6.1.15, 3.6.1.5, 3.6.5.1 | ECHADIGB_04367 | -
NTD8pp: 5'-nucleotidase (dGMP) | 2'-deoxyguanosine 5'-monophosphate(2-) + H2O => 2'-deoxyguanosine + phosphate | periplasm | 3.1.3.5, 3.1.3.89 | ECHADIGB_00642 or ECHADIGB_04981 | -
23PDE2pp: 2',3'-cyclic-nucleotide phosphodiesterase (UMP) (periplasm) | 2',3'-cyclic UMP(1-) + H2O => 3'-UMP(2-) + hydron | periplasm | 3.1.4.16 | ECHADIGB_00478 | -
3NTD2pp: 3'-nucleotidase (UMP) (periplasm) | 3'-UMP(2-) + H2O => phosphate + uridine | periplasm | 3.1.3.6 | ECHADIGB_00478 or ECHADIGB_05082 | -
23PDE4pp: 2',3'-cyclic-nucleotide phosphodiesterase (CMP) (periplasm) | 2',3'-cyclic CMP(1-) + H2O => 3'-CMP(2-) + hydron | periplasm | 3.1.4.16 | ECHADIGB_00478 | -
3NTD4pp: 3'-nucleotidase (CMP) (periplasm) | 3'-CMP(2-) + H2O => cytidine + phosphate | periplasm | 3.1.3.6 | ECHADIGB_00478 or ECHADIGB_05082 or ECHADIGB_05082 | -
23PDE9pp: 2',3'-cyclic-nucleotide phosphodiesterase (GMP) (periplasm) | 2',3'-cyclic GMP(1-) + H2O => guanosine 3'-monophosphate(2-) + hydron | periplasm | 3.1.4.16 | ECHADIGB_00478 | -
3NTD9pp: 3'-nucleotidase (GMP) (periplasm) | guanosine 3'-monophosphate(2-) + H2O => guanosine + phosphate | periplasm | 3.1.3.6 | ECHADIGB_00478 or ECHADIGB_05082 | -
NTD10pp: 5'-nucleotidase (XMP) | H2O + 5'-xanthylate(2-) => phosphate + xanthosine | periplasm | 3.1.3.5 | ECHADIGB_00642 or ECHADIGB_04981 | -
NTD1pp: 5'-nucleotidase (dUMP) | dUMP(2-) + H2O => 2'-deoxyuridine + phosphate | periplasm | 3.1.3.5, 3.1.3.89 | ECHADIGB_04981 or ECHADIGB_00642 | -
NTD2pp: 5'-nucleotidase (UMP) | H2O + uridine 5'-monophosphate(2-) => phosphate + uridine | periplasm | 3.1.3.5 | ECHADIGB_00642 or ECHADIGB_04981 or ECHADIGB_05082 | -
NTD3pp: 5'-nucleotidase (dCMP) | 2'-deoxycytosine 5'-monophosphate(2-) + H2O => 2'-deoxycytidine + phosphate | periplasm | 3.1.3.5, 3.1.3.89 | ECHADIGB_04981 or ECHADIGB_00642 | -
NTD4pp: 5'-nucleotidase (CMP) | cytidine 5'-monophosphate(2-) + H2O => cytidine + phosphate | periplasm | 3.1.3.5, 3.1.3.91 | ECHADIGB_04981 or ECHADIGB_00642 or ECHADIGB_05082 | -
NTD5pp: 5'-nucleotidase (dTMP) | dTMP(2-) + H2O => phosphate + thymidine | periplasm | 3.1.3.35, 3.1.3.5, 3.1.3.89 | ECHADIGB_00642 or ECHADIGB_04981 | -
NTD6pp: 5'-nucleotidase (dAMP) | 2'-deoxyadenosine 5'-monophosphate(2-) + H2O => 2'-deoxyadenosine + phosphate | periplasm | 3.1.3.5, 3.1.3.89 | ECHADIGB_04981 or ECHADIGB_00642 | -
NTD7pp: 5'-nucleotidase (AMP) | adenosine 5'-monophosphate(2-) + H2O => adenosine + phosphate | periplasm | 3.1.3.5 | ECHADIGB_04981 or ECHADIGB_00642 or ECHADIGB_05082 | -
NTD9pp: 5'-nucleotidase (GMP) | guanosine 5'-monophosphate(2-) + H2O => guanosine + phosphate | periplasm | 3.1.3.5 | ECHADIGB_04981 or ECHADIGB_00642 or ECHADIGB_05082 | -
NTD12pp: 5'-nucleotidase (dIMP) (periplasm) | 2'-deoxyinosine 5'-phosphate(2-) + H2O => 2'-deoxyinosine + phosphate | periplasm | - | ECHADIGB_04981 or ECHADIGB_00642 | -
23PDE7pp: 2',3'-cyclic-nucleotide phosphodiesterase (AMP) (periplasm) | 2',3'-cyclic AMP(1-) + H2O => 3'-AMP(2-) + hydron | periplasm | 3.1.4.16 | ECHADIGB_00478 | -
3NTD7pp: 3'-nucleotidase (AMP) (periplasm) | 3'-AMP(2-) + H2O => adenosine + phosphate | periplasm | 3.1.3.6 | ECHADIGB_00478 or ECHADIGB_05082 | -
NTD11pp: 5'-nucleotidase (IMP) | H2O + IMP(2-) => inosine + phosphate | periplasm | 3.1.3.5, 3.1.3.99 | ECHADIGB_04981 or ECHADIGB_00642 | -
PDE4: 3',5'-cyclic-nucleotide phosphodiesterase | 3',5'-cyclic GMP(1-) + H2O => guanosine 5'-monophosphate(2-) + hydron | cytosol | 3.1.4.17, 3.1.4.35 | ECHADIGB_03712 | -
LDGUNPD: linear diguanylate phosphodiesterase | pGpG(3-) + H2O => 2 guanosine 5'-monophosphate(2-) + hydron | cytosol | - | ECHADIGB_03538 | -

Genes: ECHADIGB_05244, ECHADIGB_00183, ECHADIGB_04988, ECHADIGB_02313, ECHADIGB_00890, ECHADIGB_03987, ECHADIGB_01167, ECHADIGB_00326, ECHADIGB_00207, ECHADIGB_02041, ECHADIGB_02835, ECHADIGB_00148, ECHADIGB_00324, ECHADIGB_01994, ECHADIGB_03851, ECHADIGB_04985, ECHADIGB_02083, ECHADIGB_00336, ECHADIGB_04800, ECHADIGB_02529, ECHADIGB_04505, ECHADIGB_00139, ECHADIGB_02334, ECHADIGB_01426, ECHADIGB_04993, ECHADIGB_03388, ECHADIGB_01063, ECHADIGB_01136, ECHADIGB_04043, ECHADIGB_02931, ECHADIGB_02566, ECHADIGB_03249, ECHADIGB_04510, ECHADIGB_01557, ECHADIGB_02676, ECHADIGB_02836, ECHADIGB_05127, ECHADIGB_04833, ECHADIGB_00255, ECHADIGB_00917, ECHADIGB_00532, ECHADIGB_00358, ECHADIGB_02099, ECHADIGB_01885, ECHADIGB_02644, ECHADIGB_01192, ECHADIGB_00520, ECHADIGB_04367, ECHADIGB_00642, ECHADIGB_04981, ECHADIGB_00478, ECHADIGB_05082, ECHADIGB_01845, ECHADIGB_00277, ECHADIGB_03136, ECHADIGB_01935, ECHADIGB_01933, ECHADIGB_01932, ECHADIGB_01144, ECHADIGB_03712, ECHADIGB_01764, ECHADIGB_00314, ECHADIGB_02672, ECHADIGB_02673, ECHADIGB_03605, ECHADIGB_03211, ECHADIGB_03762, ECHADIGB_04229, ECHADIGB_03713, ECHADIGB_02832, ECHADIGB_02833, ECHADIGB_02834, ECHADIGB_05080, ECHADIGB_03020, ECHADIGB_04247, ECHADIGB_03538, ECHADIGB_04248, ECHADIGB_03766, ECHADIGB_03147, ECHADIGB_04245, ECHADIGB_00564, ECHADIGB_04246, ECHADIGB_04249, ECHADIGB_04244, GAP